Cardiolipin Biosynthesis CL(16:0/18:2(9Z,12Z)/18:1(9Z)/18:1(9Z)) (SMP0092748, PW093769)

Organism: Rattus norvegicus
Category: Metabolite Pathway / Metabolic

Description
Cardiolipin (CL) is an important component of the inner mitochondrial membrane where it constitutes about 20% of the total lipid composition. It is essential for the optimal function of numerous enzymes that are involved in mitochondrial energy metabolism (Wikipedia). Cardiolipin biosynthesis occurs mainly in the mitochondria, but there also exists an alternative synthesis route for CDP-diacylglycerol that takes place in the endoplasmic reticulum. This second route may supplement this pathway. All membrane-localized enzymes are coloured dark green in the image. First, dihydroxyacetone phosphate (or glycerone phosphate) from glycolysis is used by the cytosolic enzyme glycerol-3-phosphate dehydrogenase [NAD(+)] to synthesize sn-glycerol 3-phosphate. Second, the mitochondrial outer membrane enzyme glycerol-3-phosphate acyltransferase esterifies an acyl-group to the sn-1 position of sn-glycerol 3-phosphate to form 1-acyl-sn-glycerol 3-phosphate (lysophosphatidic acid or LPA). Third, the enzyme 1-acyl-sn-glycerol-3-phosphate acyltransferase converts LPA into phosphatidic acid (PA or 1,2-diacyl-sn-glycerol 3-phosphate) by esterifying an acyl-group to the sn-2 position of the glycerol backbone. PA is then transferred to the inner mitochondrial membrane to continue cardiolipin synthesis. Fourth, magnesium-dependent phosphatidate cytidylyltransferase catalyzes the conversion of PA into CDP-diacylglycerol. Fifth, CDP-diacylglycerol--glycerol-3-phosphate 3-phosphatidyltransferase synthesizes phosphatidylglycerophosphate (PGP). Sixth, phosphatidylglycerophosphatase and protein-tyrosine phosphatase dephosphorylates PGP to form phosphatidylglycerol (PG). Last, cardiolipin synthase catalyzes the synthesis of cardiolipin by transferring a phosphatidyl group from a second CDP-diacylglycerol to PG. It requires a divalent metal cation cofactor.

Proteins
Phosphatidate cytidylyltransferase (Cds2, G3V8W2); Phosphatidylglycerophosphatase and protein-tyrosine phosphatase 1 (Ptpmt1, G3V7B6); CDP-diacylglycerol--glycerol-3-phosphate 3-phosphatidyltransferase (Pgs1, D4A5W8); Cardiolipin synthase (CMP-forming) (Crls1, Q5U2V5); Glycerol-3-phosphate dehydrogenase [NAD(+)] (Gpd1l, D3ZAP9); Glycerol-3-phosphate acyltransferase 2, mitochondrial (Gpat2, D3ZI76); 1-acylglycerol-3-phosphate O-acyltransferase 1

Metabolites
CDP-DG(16:0/18:2(9Z,12Z)); CDP-DG(18:1(9Z)/18:1(9Z)); CL(16:0/18:2(9Z,12Z)/18:1(9Z)/18:1(9Z)); Coenzyme A; Cytidine monophosphate; Cytidine triphosphate; Dihydroxyacetone phosphate; Glycerol 3-phosphate; Hydrogen Ion; LPA(16:0/0:0); Linoleoyl-CoA; NAD; NADH; PA(16:0/18:2(9Z,12Z)); PG(16:0/18:2(9Z,12Z)); PGP(16:0/18:2(9Z,12Z)); Palmityl-CoA; Phosphate; Pyrophosphate; Water

Reactions and transport
1. NADH + Dihydroxyacetone phosphate + Hydrogen Ion => NAD + Glycerol 3-phosphate; catalyst: Glycerol-3-phosphate dehydrogenase [NAD(+)], cytoplasmic (Gpd1l)
2. Palmityl-CoA + Glycerol 3-phosphate => Coenzyme A + LPA(16:0/0:0); catalyst: Glycerol-3-phosphate acyltransferase 2, mitochondrial (Gpat2)
3. Linoleoyl-CoA + LPA(16:0/0:0) => Coenzyme A + PA(16:0/18:2(9Z,12Z)); catalyst: 1-acylglycerol-3-phosphate O-acyltransferase 1
4. Transport: PA(16:0/18:2(9Z,12Z)) [Mitochondrial Outer Membrane] => PA(16:0/18:2(9Z,12Z)) [Mitochondrial Inner Membrane]
5. Cytidine triphosphate + PA(16:0/18:2(9Z,12Z)) => CDP-DG(16:0/18:2(9Z,12Z)) + Pyrophosphate; catalyst: Phosphatidate cytidylyltransferase (Cds2); EC 2.7.7.41
6. CDP-DG(16:0/18:2(9Z,12Z)) + Glycerol 3-phosphate => Cytidine monophosphate + PGP(16:0/18:2(9Z,12Z)); catalyst: CDP-diacylglycerol--glycerol-3-phosphate 3-phosphatidyltransferase (Pgs1); EC 2.7.8.5
7. Water + PGP(16:0/18:2(9Z,12Z)) => PG(16:0/18:2(9Z,12Z)) + Phosphate; catalyst: Phosphatidylglycerophosphatase and protein-tyrosine phosphatase 1 (Ptpmt1)
8. CDP-DG(18:1(9Z)/18:1(9Z)) + PG(16:0/18:2(9Z,12Z)) => Cytidine monophosphate + CL(16:0/18:2(9Z,12Z)/18:1(9Z)/18:1(9Z)); catalyst: Cardiolipin synthase (CMP-forming) (Crls1)

Linked pathways
Glycolysis via Dihydroxyacetone phosphate

References
PMID 15057822, PMID 22673903, PMID 15489334, PMID 15632090